Cardiolipin Biosynthesis CL(16:0/18:1(11Z)/18:2(9Z,12Z)/18:2(9Z,12Z)) (SMP0068635, PW069648)

Organism: Mus musculus
Category: Metabolite Pathway / Metabolic
Propagated by homology from SMP0027186

Description
Cardiolipin (CL) is an important component of the inner mitochondrial membrane where it constitutes about 20% of the total lipid composition. It is essential for the optimal function of numerous enzymes that are involved in mitochondrial energy metabolism (Wikipedia). Cardiolipin biosynthesis occurs mainly in the mitochondria, but there also exists an alternative synthesis route for CDP-diacylglycerol that takes place in the endoplasmic reticulum. This second route may supplement this pathway. All membrane-localized enzymes are coloured dark green in the image. First, dihydroxyacetone phosphate (or glycerone phosphate) from glycolysis is used by the cytosolic enzyme glycerol-3-phosphate dehydrogenase [NAD(+)] to synthesize sn-glycerol 3-phosphate. Second, the mitochondrial outer membrane enzyme glycerol-3-phosphate acyltransferase esterifies an acyl-group to the sn-1 position of sn-glycerol 3-phosphate to form 1-acyl-sn-glycerol 3-phosphate (lysophosphatidic acid or LPA). Third, the enzyme 1-acyl-sn-glycerol-3-phosphate acyltransferase converts LPA into phosphatidic acid (PA or 1,2-diacyl-sn-glycerol 3-phosphate) by esterifying an acyl-group to the sn-2 position of the glycerol backbone. PA is then transferred to the inner mitochondrial membrane to continue cardiolipin synthesis. Fourth, magnesium-dependent phosphatidate cytidylyltransferase catalyzes the conversion of PA into CDP-diacylglycerol. Fifth, CDP-diacylglycerol--glycerol-3-phosphate 3-phosphatidyltransferase synthesizes phosphatidylglycerophosphate (PGP). Sixth, phosphatidylglycerophosphatase and protein-tyrosine phosphatase dephosphorylates PGP to form phosphatidylglycerol (PG). Last, cardiolipin synthase catalyzes the synthesis of cardiolipin by transferring a phosphatidyl group from a second CDP-diacylglycerol to PG. It requires a divalent metal cation cofactor.

Steps
1. NADH + Dihydroxyacetone phosphate + Hydrogen Ion => NAD + Glycerol 3-phosphate; enzyme: Glycerol-3-phosphate dehydrogenase [NAD(+)], cytoplasmic (Gpd1)
2. Palmityl-CoA + Glycerol 3-phosphate => Coenzyme A + LPA(16:0/0:0); enzyme: Glycerol-3-phosphate acyltransferase 1, mitochondrial (Gpam)
3. LPA(16:0/0:0) + cis-Vaccenoyl-CoA => Coenzyme A + PA(16:0/18:1(11Z)); enzyme: 1-acyl-sn-glycerol-3-phosphate acyltransferase epsilon (Agpat5)
4. Transport: PA(16:0/18:1(11Z)) [Mitochondrial Outer Membrane] => PA(16:0/18:1(11Z)) [Mitochondrial Inner Membrane]
5. Cytidine triphosphate + PA(16:0/18:1(11Z)) => CDP-DG(16:0/18:1(11Z)) + Pyrophosphate; enzyme: Phosphatidate cytidylyltransferase 2 (Cds2); EC 2.7.7.41
6. CDP-DG(16:0/18:1(11Z)) + Glycerol 3-phosphate => Cytidine monophosphate + PGP(16:0/18:1(11Z)); enzyme: CDP-diacylglycerol--glycerol-3-phosphate 3-phosphatidyltransferase, mitochondrial (Pgs1); EC 2.7.8.5
7. Water + PGP(16:0/18:1(11Z)) => PG(16:0/18:1(11Z)) + Phosphate; enzyme: Phosphatidylglycerophosphatase and protein-tyrosine phosphatase 1 (Ptpmt1)
8. CDP-DG(18:2(9Z,12Z)/18:2(9Z,12Z)) + PG(16:0/18:1(11Z)) => Cytidine monophosphate + CL(16:0/18:1(11Z)/18:2(9Z,12Z)/18:2(9Z,12Z)); enzyme: Cardiolipin synthase (CMP-forming) (Crls1)

Linked pathways
Glycolysis via Dihydroxyacetone phosphate

Proteins
Glycerol-3-phosphate acyltransferase 1, mitochondrial (Gpam, Q61586); Phosphatidylglycerophosphatase and protein-tyrosine phosphatase 1 (Ptpmt1, Q66GT5); CDP-diacylglycerol--glycerol-3-phosphate 3-phosphatidyltransferase, mitochondrial (Pgs1, Q8BHF7); Phosphatidate cytidylyltransferase 2 (Cds2, Q99L43); 1-acyl-sn-glycerol-3-phosphate acyltransferase epsilon (Agpat5, Q9D1E8); Cardiolipin synthase (CMP-forming) (Crls1, Q80ZM8); Glycerol-3-phosphate dehydrogenase [NAD(+)], cytoplasmic (Gpd1, P13707)

Metabolites
CDP-DG(16:0/18:1(11Z)); CDP-DG(18:2(9Z,12Z)/18:2(9Z,12Z)); CL(16:0/18:1(11Z)/18:2(9Z,12Z)/18:2(9Z,12Z)); Coenzyme A; Cytidine monophosphate; Cytidine triphosphate; Dihydroxyacetone phosphate; Glycerol 3-phosphate; Hydrogen Ion; LPA(16:0/0:0); NAD; NADH; PA(16:0/18:1(11Z)); PG(16:0/18:1(11Z)); PGP(16:0/18:1(11Z)); Palmityl-CoA; Phosphate; Pyrophosphate; Water; cis-Vaccenoyl-CoA

References
PMID 22409430